Path2Models BMID000000141068: Polycyclic aromatic hydrocarbon degradation
Organism: Bacillus cereus (strain ZK / E33L)
8 reactions and 25 genes.
The model assigns no subsystems; reactions are grouped by the KEGG pathway of their KEGG reaction, so a group may be only a fragment of its pathway. Arrows are two-way because the pipeline did not curate directions.

1. phenanthrene 9,10-monooxygenase, EC 1.14.13.-
   H2O + 9,10-epoxy-9,10-dihydrophenanthrene + NAD(+) ⇌ H(+) + NADH(2-) + phenanthrene + dioxygen  (intracellular)
   Genes: BCZK3219 or pE33L466_0364

2. R05655, EC 1.14.13.-
   H2O + 1-phenanthrol + NAD(+) ⇌ H(+) + NADH(2-) + phenanthrene + dioxygen  (intracellular)
   Genes: BCZK3219 or pE33L466_0364

3. phenanthrene 1,2-monooxygenase, EC 1.14.13.-
   H2O + 1,2-epoxy-1,2-dihydrophenanthrene + NAD(+) ⇌ H(+) + NADH(2-) + phenanthrene + dioxygen  (intracellular)
   Genes: BCZK3219 or pE33L466_0364

4. R07687, EC 1.14.-.-
   2 H(+) + dioxygen + acene + 2 e(-) ⇌ Anthracene-9,10-dihydrodiol  (intracellular)
   Genes: BCZK0737 or BCZK1759 or BCZK1828 or BCZK2373 or BCZK2377

5. Protocatechuate:oxygen 3,4-oxidoreductase (decyclizing), EC 1.13.11.3
   2 H(+) + 3-carboxy-cis,cis-muconate(3-) ⇌ 3,4-dihydroxybenzoate + dioxygen  (intracellular)

6. R05657, EC 2.1.1.-
   1-phenanthrol + CH3-R ⇌ L-argininium(1+) + 1-methoxyphenanthrene  (intracellular)
   Genes: BCZK0400 or BCZK1102 or BCZK1147 or BCZK1326 or BCZK1776 or BCZK2154 or BCZK2230 or BCZK2320 or BCZK2333 or BCZK2527 or BCZK2798 or BCZK3058 or BCZK3071 or BCZK3356 or BCZK4127 or BCZK4500 or BCZK4577 or BCZK4767

7. R09180, EC 2.1.1.-
   CH3-R + 1-Hydroxy-6-methoxypyrene ⇌ 1,6-Dimethoxypyrene + L-argininium(1+)  (intracellular)
   Genes: BCZK0400 or BCZK1102 or BCZK1147 or BCZK1326 or BCZK1776 or BCZK2154 or BCZK2230 or BCZK2320 or BCZK2333 or BCZK2527 or BCZK2798 or BCZK3058 or BCZK3071 or BCZK3356 or BCZK4127 or BCZK4500 or BCZK4577 or BCZK4767

8. R09177, EC 2.1.1.-
   H(+) + S-adenosyl-L-homocysteine + 1-Methoxypyrene ⇌ S-adenosyl-L-methionine + 1-Hydroxypyrene  (intracellular)
   Genes: BCZK0400 or BCZK1102 or BCZK1147 or BCZK1326 or BCZK1776 or BCZK2154 or BCZK2230 or BCZK2320 or BCZK2333 or BCZK2527 or BCZK2798 or BCZK3058 or BCZK3071 or BCZK3356 or BCZK4127 or BCZK4500 or BCZK4577 or BCZK4767

Genes: BCZK3219, pE33L466_0364, BCZK0400, BCZK1102, BCZK1147, BCZK1326, BCZK1776, BCZK2154, BCZK2230, BCZK2320, BCZK2333, BCZK2527, BCZK2798, BCZK3058, BCZK3071, BCZK3356, BCZK4127, BCZK4500, BCZK4577, BCZK4767, BCZK0737, BCZK1759, BCZK1828, BCZK2373, BCZK2377